Reactions with no subsystem in an organism or community that the file does not name (part 1 of 2)
Subsystem of FNED7-bin-5_model_KBase_model (celawson87/reverseEcology), a genome-scale metabolic model of an organism or community that the file does not name. It holds 159 reactions and 135 genes.

1. FACOAL160(ISO), EC 6.2.1.3
   ATP + CoA + fa6 => PPi + AMP + fa6coa  (cytosol_0)
   Genes: FNED7-bin-5.genome.CDS.2213

2. isohexadecanoyl-1-acylglycerol-3-phosphate O-acyltransferase, EC 2.3.1.51
   fa6coa + 1-isohexadecanoyl-sn-glycerol 3-phosphate => CoA + H+ + 1,2-diisohexadecanoyl-sn-glycerol 3-phosphate  (cytosol_0)
   Genes: FNED7-bin-5.genome.CDS.1602 or FNED7-bin-5.genome.CDS.2210

3. isohexadecanoyl-phosphatidate cytidylyltransferase, EC 2.7.7.41
   CTP + 1,2-diisohexadecanoyl-sn-glycerol 3-phosphate <=> PPi + H+ + CDP-1,2-diisohexadecanoylglycerol  (cytosol_0)
   Genes: FNED7-bin-5.genome.CDS.1571 or FNED7-bin-5.genome.CDS.1939

4. isohexadecanoyl-CDPdiacylglycerol:sn-glycerol-3-phosphate 3-phosphatidyltransferase, EC 2.7.8.5
   Glycerol-3-phosphate + CDP-1,2-diisohexadecanoylglycerol <=> CMP + Diisohexadecanoylphosphatidylglycerophosphate  (cytosol_0)
   Genes: FNED7-bin-5.genome.CDS.1421 or FNED7-bin-5.genome.CDS.1697 or FNED7-bin-5.genome.CDS.1279 or FNED7-bin-5.genome.CDS.1383

5. anteisoheptadecanoyl-lipoteichoic acid synthesis (n=24), linked, N-acetylglucosamine substituted, EC 2.7.8.-
   24 UDP-N-acetylglucosamine + Anteisoheptadecanoyllipoteichoic acid (n=24), linked, unsubstituted <=> 24 UDP + Anteisoheptadecanoyllipoteichoic acid (n=24), linked, N-acetyl-D-glucosamine  (cytosol_0)
   Genes: FNED7-bin-5.genome.CDS.1364 or FNED7-bin-5.genome.CDS.1566 or FNED7-bin-5.genome.CDS.1462

6. GramPositiveBiomass auto biomass
   0.00793966 Spermidine + 0.00180606 Stearoyllipoteichoic acid (n=24), linked, N-acetyl-D-glucosamine + 0.00858713 Anteisoheptadecanoylcardiolipin (B. subtilis) + 0.00793966 CoA + 0.00180606 glycerol teichoic acid (n=45), linked, unsubstituted + 0.0134367 dATP + 0.00793966 Cl- + 0.00793966 Co2+ + RNA transcription + 41.2914 ATP + 0.00858713 Stearoylcardiolipin (B. subtilis) + 0.00180606 glycerol teichoic acid (n=45), linked, glucose substituted + 0.0134367 dGTP + 0.148326 L-Aspartate + 0.00858713 phosphatidylethanolamine dioctadecanoyl + 0.00180606 Stearoyllipoteichoic acid (n=24), linked, unsubstituted + 0.056954 L-Cysteine + 0.00793966 Tetrahydrofolate + 0.00180606 tcam + 0.00180606 Bactoprenyl diphosphate + 0.00793966 Cu2+ + 0.00793966 Zn2+ + 0.0261242 CTP + 0.00793966 fe3 + 0.0424026 GTP + 0.00180606 Stearoyllipoteichoic acid (n=24), linked, glucose substituted + 0.00180606 Anteisoheptadecanoyllipoteichoic acid (n=24), linked, glucose substituted + 0.00180606 glycerol teichoic acid (n=45), linked, D-ala substituted + 0.00793966 K+ + 0.00793966 Pyridoxal phosphate + 0.00858713 Diisoheptadecanoylphosphatidylethanolamine + 0.00793966 ACP + 0.409331 Glycine + 0.00793966 10-Formyltetrahydrofolate + 0.00793966 NAD + 0.261005 L-Glutamine + 0.307716 L-Valine + 0.216753 L-Serine + 0.176189 L-Phenylalanine + 0.323695 L-Lysine + 0.00180606 Anteisoheptadecanoyllipoteichoic acid (n=24), linked, unsubstituted + 0.00793966 Sulfate + 0.0134367 TTP + 0.00858713 Dianteisoheptadecanoylphosphatidylglycerol + 0.00793966 NADP + 41.257 H+ + 0.00180606 Anteisoheptadecanoyllipoteichoic acid (n=24), linked, N-acetyl-D-glucosamine + 0.186842 L-Threonine + 0.00858713 Isoheptadecanoylcardiolipin (B. subtilis) + 0.34746 L-Leucine + 0.0134367 dCTP + 0.00793966 Calomide + 0.00793966 Menaquinone 8 + 0.0819482 L-Histidine + 0.11104 L-Tyrosine + 0.00793966 Heme + 0.0544956 L-Tryptophan + 0.00793966 GSH + 0.00180606 Stearoyllipoteichoic acid (n=24), linked, D-alanine substituted + 0.00858713 Dianteisoheptadecanoylphosphatidylethanolamine + 0.00180606 Peptidoglycan polymer (n subunits) + 0.261005 L-Glutamate + 0.00793966 Fe2+ + 0.00793966 Ca2+ + 0.00793966 Mn2+ + 0.161028 L-Proline + 0.113498 L-Methionine + 0.148326 L-Asparagine + 0.00858713 Phosphatidylglycerol dioctadecanoyl + 0.00793966 Riboflavin + 0.00793966 TPP + 0.00180606 Isoheptadecanoyllipoteichoic acid (n=24), linked, unsubstituted + 0.00793966 Mg + 0.00180606 Isoheptadecanoyllipoteichoic acid (n=24), linked, D-alanine substituted + 0.00793966 2-Demethylmenaquinone 8 + 0.270429 L-Isoleucine + 0.00793966 5-Methyltetrahydrofolate + 0.00180606 Anteisoheptadecanoyllipoteichoic acid (n=24), linked, D-alanine substituted + 0.00793966 Siroheme + 0.193398 L-Arginine + 0.00793966 FAD + 0.00793966 Putrescine + 0.00793966 S-Adenosyl-L-methionine + 0.0282247 UTP + Protein biosynthesis + 0.00858713 Diisoheptadecanoylphosphatidylglycerol + 0.00793966 Ubiquinone-8 + 0.267561 L-Alanine + DNA replication + 0.00180606 Isoheptadecanoyllipoteichoic acid (n=24), linked, glucose substituted + 0.00180606 Isoheptadecanoyllipoteichoic acid (n=24), linked, N-acetyl-D-glucosamine => 41.257 ADP + Biomass + 41.2491 Phosphate + 0.184893 PPi + 45.354 H2O + 0.00793966 Cobinamide + 0.00793966 apo-ACP + 0.00722423 Peptidoglycan polymer (n-1 subunits) + 0.00793966 Dimethylbenzimidazole  (cytosol_0)

7. Teichoic acid (glucose substituted) export, EC 3.6.3.40
   Prenol-45n teichoic acid-glucose substituted + Peptidoglycan polymer (n-1 subunits) <=> H+ + Undecaprenylphosphate + glycerol teichoic acid (n=45), linked, glucose substituted  (cytosol_0)
   Genes: FNED7-bin-5.genome.CDS.161

8. Teichoic acid (unsubstituted) export, EC 3.6.3.40
   Prenol-45n teichoic acid + Peptidoglycan polymer (n-1 subunits) <=> H+ + Undecaprenylphosphate + glycerol teichoic acid (n=45), linked, unsubstituted  (cytosol_0)
   Genes: FNED7-bin-5.genome.CDS.161

9. Teichoic acid (D-alanine substituted) export, EC 3.6.3.40
   Prenol-45n teichoic acid-alanine substituted + Peptidoglycan polymer (n-1 subunits) <=> H+ + Undecaprenylphosphate + glycerol teichoic acid (n=45), linked, D-ala substituted  (cytosol_0)
   Genes: FNED7-bin-5.genome.CDS.161

10. citrate hydroxymutase, EC 4.2.1.3
   Citrate <=> Isocitrate  (cytosol_0)
   Genes: FNED7-bin-5.genome.CDS.1008 or FNED7-bin-5.genome.CDS.2253 or FNED7-bin-5.genome.CDS.2224

11. DNA replication
   => DNA replication  (cytosol_0)
   Genes: (FNED7-bin-5.genome.CDS.2084 or FNED7-bin-5.genome.CDS.1985) and (FNED7-bin-5.genome.CDS.1660) and (FNED7-bin-5.genome.CDS.1865) and (FNED7-bin-5.genome.CDS.1659 or FNED7-bin-5.genome.CDS.1658) and (FNED7-bin-5.genome.CDS.1188) and (FNED7-bin-5.genome.CDS.1227) and (FNED7-bin-5.genome.CDS.2086 or FNED7-bin-5.genome.CDS.1879 or FNED7-bin-5.genome.CDS.1963 or FNED7-bin-5.genome.CDS.1988) and (FNED7-bin-5.genome.CDS.2141) and (FNED7-bin-5.genome.CDS.1513 or FNED7-bin-5.genome.CDS.1800) and (FNED7-bin-5.genome.CDS.1228)

12. aminopeptidase, EC 3.4.13.18
   H2O + gly-asp-L <=> Glycine + L-Aspartate  (cytosol_0)
   Genes: ((FNED7-bin-5.genome.CDS.2304 or FNED7-bin-5.genome.CDS.2045)) or ((FNED7-bin-5.genome.CDS.1270))

13. Gly-Phe aminopeptidase, EC 3.4.11.2
   H2O + Gly-Phe <=> Glycine + L-Phenylalanine  (cytosol_0)
   Genes: ((FNED7-bin-5.genome.CDS.2045 or FNED7-bin-5.genome.CDS.2304)) or ((FNED7-bin-5.genome.CDS.1270))

14. aminopeptidase, EC 3.4.13.18
   H2O + L-alanylglycine <=> Glycine + L-Alanine  (cytosol_0)
   Genes: ((FNED7-bin-5.genome.CDS.2045 or FNED7-bin-5.genome.CDS.2304)) or ((FNED7-bin-5.genome.CDS.1270))

15. Gly-Try aminopeptidase, EC 3.4.11.2
   H2O + Gly-Tyr <=> Glycine + L-Tyrosine  (cytosol_0)
   Genes: ((FNED7-bin-5.genome.CDS.2045 or FNED7-bin-5.genome.CDS.2304)) or ((FNED7-bin-5.genome.CDS.1270))

16. aminopeptidase, EC 3.4.13.18
   H2O + Gly-Gln <=> Glycine + L-Glutamine  (cytosol_0)
   Genes: ((FNED7-bin-5.genome.CDS.2304 or FNED7-bin-5.genome.CDS.2045)) or ((FNED7-bin-5.genome.CDS.1270))

17. Gly-Cys aminopeptidase, EC 3.4.11.2
   H2O + Gly-Cys <=> Glycine + L-Cysteine  (cytosol_0)
   Genes: ((FNED7-bin-5.genome.CDS.2045 or FNED7-bin-5.genome.CDS.2304)) or ((FNED7-bin-5.genome.CDS.1270))

18. methionyl aminopeptidase
   H2O + gly-glu-L <=> L-Glutamate + Glycine  (cytosol_0)
   Genes: ((FNED7-bin-5.genome.CDS.2304 or FNED7-bin-5.genome.CDS.2045)) or ((FNED7-bin-5.genome.CDS.1270))

19. 10-Formyltetrahydrofolate:L-glutamate ligase (ADP-forming), EC 6.3.2.12, 6.3.2.17
   ATP + L-Glutamate + 10-Formyltetrahydrofolate => ADP + Phosphate + H+ + 10-Formyl-THF-L-glutamate  (cytosol_0)
   Genes: (FNED7-bin-5.genome.CDS.1758) and (FNED7-bin-5.genome.CDS.1758)

20. methionyl aminopeptidase
   H2O + ala-L-glu-L <=> L-Glutamate + L-Alanine  (cytosol_0)
   Genes: ((FNED7-bin-5.genome.CDS.2045 or FNED7-bin-5.genome.CDS.2304)) or ((FNED7-bin-5.genome.CDS.1270))

21. 4-Hydroxy-L-glutamate:2-oxoglutarate aminotransferase, EC 2.6.1.23
   2-Oxoglutarate + 4-Hydroxy-L-glutamate <=> L-Glutamate + 4-Hydroxy-2-oxoglutarate  (cytosol_0)
   Genes: FNED7-bin-5.genome.CDS.2199 or FNED7-bin-5.genome.CDS.2172

22. ATP:L-glutamate 1-phosphotransferase, EC 2.7.2.13
   ATP + L-Glutamate + H+ <=> ADP + L-Glutamyl 1-phosphate  (cytosol_0)
   Genes: FNED7-bin-5.genome.CDS.2065

23. methionyl aminopeptidase
   H2O + ala-L-Thr-L <=> L-Alanine + L-Threonine  (cytosol_0)
   Genes: ((FNED7-bin-5.genome.CDS.2304 or FNED7-bin-5.genome.CDS.2045)) or ((FNED7-bin-5.genome.CDS.1270))

24. aminopeptidase, EC 3.4.13.18
   H2O + Ala-Gln <=> L-Alanine + L-Glutamine  (cytosol_0)
   Genes: ((FNED7-bin-5.genome.CDS.2045 or FNED7-bin-5.genome.CDS.2304)) or ((FNED7-bin-5.genome.CDS.1270))

25. aminopeptidase, EC 3.4.13.18
   H2O + ala-L-asp-L <=> L-Alanine + L-Aspartate  (cytosol_0)
   Genes: ((FNED7-bin-5.genome.CDS.2045 or FNED7-bin-5.genome.CDS.2304)) or ((FNED7-bin-5.genome.CDS.1270))

26. aminopeptidase, EC 3.4.13.18
   H2O + Ala-His <=> L-Alanine + L-Histidine  (cytosol_0)
   Genes: ((FNED7-bin-5.genome.CDS.2045 or FNED7-bin-5.genome.CDS.2304)) or ((FNED7-bin-5.genome.CDS.1270))

27. methionyl aminopeptidase
   H2O + H+ + met-L-ala-L <=> L-Alanine + L-Methionine  (cytosol_0)
   Genes: ((FNED7-bin-5.genome.CDS.2304 or FNED7-bin-5.genome.CDS.2045)) or ((FNED7-bin-5.genome.CDS.1270))

28. aminopeptidase, EC 3.4.13.18
   H2O + Gly-Met <=> Glycine + L-Methionine  (cytosol_0)
   Genes: ((FNED7-bin-5.genome.CDS.2304 or FNED7-bin-5.genome.CDS.2045)) or ((FNED7-bin-5.genome.CDS.1270))

29. Gly-Leu aminopeptidase, EC 3.4.11.2
   H2O + Gly-Leu <=> Glycine + L-Leucine  (cytosol_0)
   Genes: ((FNED7-bin-5.genome.CDS.2304 or FNED7-bin-5.genome.CDS.2045)) or ((FNED7-bin-5.genome.CDS.1270))

30. methionyl aminopeptidase
   H2O + gly-asn-L <=> Glycine + L-Asparagine  (cytosol_0)
   Genes: ((FNED7-bin-5.genome.CDS.2304 or FNED7-bin-5.genome.CDS.2045)) or ((FNED7-bin-5.genome.CDS.1270))

31. thiazole phosphate synthesis
   ATP + L-Tyrosine + L-Cysteine + 1-deoxy-D-xylulose5-phosphate => H2O + CO2 + PPi + AMP + L-Alanine + 2 H+ + 4-Methyl-5--2-phosphoethyl-thiazole + 4-Hydroxy-benzylalcohol  (cytosol_0)
   Genes: FNED7-bin-5.genome.CDS.2055

32. O-Succinylbenzoyl-CoA 1,4-dihydroxy-2-naphthoate-lyase, EC 4.1.3.36
   Succinylbenzoyl-CoA => CoA + 1-4-Dihydroxy-2-naphthoate  (cytosol_0)
   Genes: FNED7-bin-5.genome.CDS.1730

33. 1-tetradecanoyl-sn-glycerol 3-phosphate O-acyltransferase (n-C14:0), EC 2.3.1.51
   H+ + Myristoyl-ACP + 1-tetradecanoyl-sn-glycerol 3-phosphate => ACP + 1,2-ditetradecanoyl-sn-glycerol 3-phosphate  (cytosol_0)
   Genes: FNED7-bin-5.genome.CDS.1602 or FNED7-bin-5.genome.CDS.2210

34. CDP-diacylglycerol synthetase (n-C14:0), EC 2.7.7.41
   CTP + 1,2-ditetradecanoyl-sn-glycerol 3-phosphate <=> PPi + H+ + CDP-1,2-ditetradecanoylglycerol  (cytosol_0)
   Genes: FNED7-bin-5.genome.CDS.1571 or FNED7-bin-5.genome.CDS.1939

35. Phosphatidylglycerol synthase (n-C14:0), EC 2.7.8.5
   Glycerol-3-phosphate + CDP-1,2-ditetradecanoylglycerol <=> CMP + Phosphatidylglycerophosphate ditetradecanoyl  (cytosol_0)
   Genes: FNED7-bin-5.genome.CDS.1421 or FNED7-bin-5.genome.CDS.1697 or FNED7-bin-5.genome.CDS.1279 or FNED7-bin-5.genome.CDS.1383

36. ATP:nucleoside-phosphate phosphotransferase, EC 2.7.4.4
   ATP + Nucleoside phosphate <=> ADP + NDP  (cytosol_0)
   Genes: FNED7-bin-5.genome.CDS.2112

37. NADH dehydrogenase (menaquinone-8 & 0 protons), EC 1.6.5.3
   NADH + H+ + Menaquinone 8 => NAD + Menaquinol 8  (cytosol_0)
   Genes: FNED7-bin-5.genome.CDS.782 or FNED7-bin-5.genome.CDS.2011 or FNED7-bin-5.genome.CDS.2250

38. quinone reductase, EC 1.6.5.2, 1.6.5.3
   NADH + H+ + 2-Demethylmenaquinone 8 => NAD + 2-Demethylmenaquinol 8  (cytosol_0)
   Genes: FNED7-bin-5.genome.CDS.782 or FNED7-bin-5.genome.CDS.2250 or FNED7-bin-5.genome.CDS.2011

39. dihydroorotic acid (menaquinone-8), EC 1.3.3.1
   S-Dihydroorotate + Menaquinone 8 => Orotate + Menaquinol 8  (cytosol_0)
   Genes: (FNED7-bin-5.genome.CDS.2110 or FNED7-bin-5.genome.CDS.2347) and (FNED7-bin-5.genome.CDS.2109 or FNED7-bin-5.genome.CDS.2346)

40. 2C methyl D erythritol 2 4 cyclodiphosphate dehydratase
   NADH + H+ + 2-C-methyl-D-erythritol2-4-cyclodiphosphate => H2O + NAD + 1-Hydroxy-2-methyl-2-butenyl 4-diphosphate  (cytosol_0)
   Genes: FNED7-bin-5.genome.CDS.1755

41. 13-methyl-3-oxo-tetra-decanoyl-ACP:NADP+ oxidoreductase, EC 1.1.1.0
   NADPH + H+ + 13-methyl-3-oxo-tetra-decanoyl-ACP <=> NADP + 13-methyl-3-hydroxy-tetra-decanoyl-ACP  (cytosol_0)
   Genes: FNED7-bin-5.genome.CDS.2297 or FNED7-bin-5.genome.CDS.1414 or FNED7-bin-5.genome.CDS.2324

42. rxn02687, EC 1.1.1.379, 1.2.1.-
   NAD + (R)-Mandelate <=> NADH + H+ + Benzoylformate  (cytosol_0)
   Genes: FNED7-bin-5.genome.CDS.1522

43. ATP sedoheptulose 1 phosphotransferase, EC 2.7.1.3
   ATP + Volemulose <=> ADP + Sedoheptulose 1-phosphate  (cytosol_0)
   Genes: FNED7-bin-5.genome.CDS.1320

44. reduced riboflavin NAD oxidoreductase, EC 1.5.1.30, 1.5.1.41
   NADH + 2 H+ + Riboflavin <=> NAD + Reduced riboflavin  (cytosol_0)
   Genes: FNED7-bin-5.genome.CDS.1637

45. 8-methyl-3-oxo-nonanoyl-ACP:NADP+ oxidoreductase, EC 1.1.1.0
   NADPH + H+ + 8-methyl-3-oxo-nonanoyl-ACP <=> NADP + 8-methyl-3-hydroxy-nonanoyl-ACP  (cytosol_0)
   Genes: FNED7-bin-5.genome.CDS.2297 or FNED7-bin-5.genome.CDS.1414 or FNED7-bin-5.genome.CDS.2324

46. palmitoyl-lipoteichoic acid synthesis (n=24), linked, N-acetylglucosamine substituted, EC 2.7.8.-
   24 UDP-N-acetylglucosamine + Palmitoyllipoteichoic acid (n=24), linked, unsubstituted <=> 24 UDP + Palmitoyllipoteichoic acid (n=24), linked, N-acetyl-D-glucosamine  (cytosol_0)
   Genes: FNED7-bin-5.genome.CDS.1566 or FNED7-bin-5.genome.CDS.1364 or FNED7-bin-5.genome.CDS.1462

47. methionyl aminopeptidase
   H2O + gly-pro-L => Glycine + L-Proline  (cytosol_0)
   Genes: ((FNED7-bin-5.genome.CDS.2045 or FNED7-bin-5.genome.CDS.2304)) or ((FNED7-bin-5.genome.CDS.1270))

48. FACOAL150(anteiso), EC 6.2.1.3
   ATP + CoA + fa4 => PPi + AMP + fa4coa  (cytosol_0)
   Genes: FNED7-bin-5.genome.CDS.2213

49. anteisopentadecanoyl-1-acylglycerol-3-phosphate O-acyltransferase, EC 2.3.1.51
   fa4coa + 1-anteisopentadecanoyl-sn-glycerol 3-phosphate => CoA + H+ + 1,2-dianteisopentadecanoyl-sn-glycerol 3-phosphate  (cytosol_0)
   Genes: FNED7-bin-5.genome.CDS.1602 or FNED7-bin-5.genome.CDS.2210

50. anteisopentadecanoyl-phosphatidate cytidylyltransferase, EC 2.7.7.41
   CTP + 1,2-dianteisopentadecanoyl-sn-glycerol 3-phosphate <=> PPi + H+ + CDP-1,2-dianteisopentadecanoylglycerol  (cytosol_0)
   Genes: FNED7-bin-5.genome.CDS.1571 or FNED7-bin-5.genome.CDS.1939

51. anteisopentadecanoyl-CDPdiacylglycerol:sn-glycerol-3-phosphate 3-phosphatidyltransferase, EC 2.7.8.5
   Glycerol-3-phosphate + CDP-1,2-dianteisopentadecanoylglycerol <=> CMP + Dianteisopentadecanoylphosphatidylglycerophosphate  (cytosol_0)
   Genes: FNED7-bin-5.genome.CDS.1697 or FNED7-bin-5.genome.CDS.1421 or FNED7-bin-5.genome.CDS.1383 or FNED7-bin-5.genome.CDS.1279

52. 3-Hydroxyoctodecanoyl-ACP:NADP+ oxidoreductase, EC 1.1.1.0
   NADPH + H+ + 3-Oxooctodecanoyl-ACP <=> NADP + 3-Hydroxyoctodecanoyl-ACP  (cytosol_0)
   Genes: FNED7-bin-5.genome.CDS.1414 or FNED7-bin-5.genome.CDS.2297 or FNED7-bin-5.genome.CDS.2324

53. 1-tetradecanoyl-sn-glycerol 3-phosphate O-acyltransferase (n-C12:0), EC 2.3.1.51
   H+ + Dodecanoyl-ACP + 1-dodecanoyl-sn-glycerol 3-phosphate => ACP + 1,2-didodecanoyl-sn-glycerol 3-phosphate  (cytosol_0)
   Genes: FNED7-bin-5.genome.CDS.1602 or FNED7-bin-5.genome.CDS.2210

54. CDP-diacylglycerol synthetase (n-C12:0), EC 2.7.7.41
   CTP + 1,2-didodecanoyl-sn-glycerol 3-phosphate <=> PPi + H+ + CDP-1,2-didodecanoylglycerol  (cytosol_0)
   Genes: FNED7-bin-5.genome.CDS.1939 or FNED7-bin-5.genome.CDS.1571

55. Phosphatidylglycerol synthase (n-C12:0), EC 2.7.8.5
   Glycerol-3-phosphate + CDP-1,2-didodecanoylglycerol <=> CMP + Phosphatidylglycerophosphate didodecanoyl  (cytosol_0)
   Genes: FNED7-bin-5.genome.CDS.1697 or FNED7-bin-5.genome.CDS.1421 or FNED7-bin-5.genome.CDS.1383 or FNED7-bin-5.genome.CDS.1279

56. anteisopentadecanoyl-lipoteichoic acid synthesis (n=24), linked, N-acetylglucosamine substituted, EC 2.7.8.-
   24 UDP-N-acetylglucosamine + Anteisopentadecanoyllipoteichoic acid (n=24), linked, unsubstituted <=> 24 UDP + Anteisopentadecanoyllipoteichoic acid (n=24), linked, N-acetyl-D-glucosamine  (cytosol_0)
   Genes: FNED7-bin-5.genome.CDS.1566 or FNED7-bin-5.genome.CDS.1364 or FNED7-bin-5.genome.CDS.1462

57. Biuret amidohydrolase, EC 3.5.1.84
   H2O + H+ + Biuret <=> CO2 + NH3 + Urea  (cytosol_0)
   Genes: FNED7-bin-5.genome.CDS.2236

58. stearoyl-1-acylglycerol-3-phosphate O-acyltransferase, EC 2.3.1.51
   H+ + strcoa + 1-octadecanoyl-sn-glycerol 3-phosphate => CoA + 1,2-dioctadecanoyl-sn-glycerol 3-phosphate  (cytosol_0)
   Genes: FNED7-bin-5.genome.CDS.2210 or FNED7-bin-5.genome.CDS.1602

59. CDP-diacylglycerol synthetase (n-C18:0), EC 2.7.7.41
   CTP + 1,2-dioctadecanoyl-sn-glycerol 3-phosphate <=> PPi + H+ + CDP-1,2-dioctadecanoylglycerol  (cytosol_0)
   Genes: FNED7-bin-5.genome.CDS.1939 or FNED7-bin-5.genome.CDS.1571

60. Phosphatidylglycerol synthase (n-C18:0), EC 2.7.8.5
   Glycerol-3-phosphate + CDP-1,2-dioctadecanoylglycerol <=> CMP + Phosphatidylglycerophosphate dioctadecanoyl  (cytosol_0)
   Genes: FNED7-bin-5.genome.CDS.1697 or FNED7-bin-5.genome.CDS.1421 or FNED7-bin-5.genome.CDS.1383 or FNED7-bin-5.genome.CDS.1279

61. 4-methyl-3-oxo-pentanoyl-ACP:NADP+ oxidoreductase, EC 1.1.1.0
   NADPH + H+ + 4-methyl-3-oxo-pentanoyl-ACP <=> NADP + 4-methyl-3-hydroxy-pentanoyl-ACP  (cytosol_0)
   Genes: FNED7-bin-5.genome.CDS.1414 or FNED7-bin-5.genome.CDS.2297 or FNED7-bin-5.genome.CDS.2324

62. 10-methyl-3-oxo-undecanoyl-ACP:NADP+ oxidoreductase, EC 1.1.1.0
   NADPH + H+ + 10-methyl-3-oxo-undecanoyl-ACP <=> NADP + 10-methyl-3-hydroxy-undecanoyl-ACP  (cytosol_0)
   Genes: FNED7-bin-5.genome.CDS.1414 or FNED7-bin-5.genome.CDS.2297 or FNED7-bin-5.genome.CDS.2324

63. 5-methyl-3-oxo-hexanoyl-ACP:NADP+ oxidoreductase, EC 1.1.1.0
   NADPH + H+ + 5-methyl-3-oxo-hexanoyl-ACP <=> NADP + 5-methyl-3-hydroxy-hexanoyl-ACP  (cytosol_0)
   Genes: FNED7-bin-5.genome.CDS.1414 or FNED7-bin-5.genome.CDS.2297 or FNED7-bin-5.genome.CDS.2324

64. sn-glycerol 3-phosphate:ubiquinone oxidoreductase, EC 1.1.5.3
   Glycerol-3-phosphate + Q <=> Glycerone-phosphate + QH2  (cytosol_0)
   Genes: FNED7-bin-5.genome.CDS.2326

65. sn-glycerol 3-phosphate:quinone oxidoreductase, EC 1.1.5.3
   Glycerol-3-phosphate + Chinone <=> Glycerone-phosphate + Quinol  (cytosol_0)
   Genes: FNED7-bin-5.genome.CDS.2326

66. Undecaprenyl-diphospho-N-acetylmuramoyl-(N-acetylglucosamine)-, EC 6.3.1.2
   ATP + NH3 + Undecaprenyl-diphospho-N-acetylmuramoyl-(N-acetylglucosamine)-L-alanyl-D-glutamyl-L-lysyl-D-alanyl-D-alanine => ADP + Phosphate + H+ + Undecaprenyl-diphospho-N-acetylmuramoyl-(N-acetylglucosamine)-L-alanyl-D-glutaminyl-L-lysyl-D-alanyl-D-alanine  (cytosol_0)
   Genes: FNED7-bin-5.genome.CDS.2142

67. guanylate kinase (GMP:dATP)
   H+ + dATP + GMP <=> GDP + dADP  (cytosol_0)
   Genes: FNED7-bin-5.genome.CDS.2112

68. rxn03282, EC 1.1.1.1
   NAD + 5beta-Cholestane-3alpha,7alpha,26-triol <=> NADH + H+ + 3alpha,7alpha-Dihydroxy-5beta-cholestan-26-al  (cytosol_0)
   Genes: FNED7-bin-5.genome.CDS.1172 or FNED7-bin-5.genome.CDS.2310

69. RNA transcription
   => RNA transcription  (cytosol_0)
   Genes: FNED7-bin-5.genome.CDS.1187

70. 3-Phospho-D-erythronate hydro-lyase, EC 4.2.1.11
   3-Phospho-D-erythronate <=> H2O + Phosphoenol-4-deoxy-3-tetrulosonate  (cytosol_0)
   Genes: FNED7-bin-5.genome.CDS.1729

71. 1-hexadecanoyl-sn-glycerol 3-phosphate O-acyltransferase (n-C16:0), EC 2.3.1.51
   H+ + Palmitoyl-ACP + 1-hexadecanoyl-sn-glycerol 3-phosphate => ACP + 1,2-dihexadecanoyl-sn-glycerol 3-phosphate  (cytosol_0)
   Genes: FNED7-bin-5.genome.CDS.2210 or FNED7-bin-5.genome.CDS.1602

72. CDP-diacylglycerol synthetase (n-C16:0), EC 2.7.7.41
   CTP + 1,2-dihexadecanoyl-sn-glycerol 3-phosphate <=> PPi + H+ + CDP-1,2-dihexadecanoylglycerol  (cytosol_0)
   Genes: FNED7-bin-5.genome.CDS.1571 or FNED7-bin-5.genome.CDS.1939

73. Phosphatidylglycerol synthase (n-C16:0), EC 2.7.8.5
   Glycerol-3-phosphate + CDP-1,2-dihexadecanoylglycerol <=> CMP + Phosphatidylglycerophosphate dihexadecanoyl  (cytosol_0)
   Genes: FNED7-bin-5.genome.CDS.1279 or FNED7-bin-5.genome.CDS.1383 or FNED7-bin-5.genome.CDS.1421 or FNED7-bin-5.genome.CDS.1697

74. Ferrocytochrome-c:oxygen oxidoreductase, EC 1.7.2.1, 1.9.3.1
   O2 + 4 H+ + 4 Cytochrome c2+ <=> 2 H2O + 4 Cytochrome c3+  (cytosol_0)
   Genes: ((FNED7-bin-5.genome.CDS.2362 or FNED7-bin-5.genome.CDS.1933)) or ((FNED7-bin-5.genome.CDS.2361 or FNED7-bin-5.genome.CDS.1932)) or ((FNED7-bin-5.genome.CDS.2354 or FNED7-bin-5.genome.CDS.1925))

75. 7-methyl-3-oxo-octanoyl-ACP:NADP+ oxidoreductase, EC 1.1.1.0
   NADPH + H+ + 7-methyl-3-oxo-octanoyl-ACP <=> NADP + 7-methyl-3-hydroxy-octanoyl-ACP  (cytosol_0)
   Genes: FNED7-bin-5.genome.CDS.2324 or FNED7-bin-5.genome.CDS.2297 or FNED7-bin-5.genome.CDS.1414

76. aldehyde dehydrogenase (aminoacetaldehyde, NAD)
   H2O + NAD + Aminoacetaldehyde => NADH + Glycine + 2 H+  (cytosol_0)
   Genes: FNED7-bin-5.genome.CDS.1810 or FNED7-bin-5.genome.CDS.2260 or FNED7-bin-5.genome.CDS.1215